Lipopolysaccharide biosynthesis in Clostridium sp. AT4
Subsystem of 1720194.0 (lanl/friendlyNets), a genome-scale metabolic model of Clostridium sp. AT4. It holds 6 reactions and 7 genes.
The model file names no subsystems; reactions are grouped by the subsystem or pathway that their identifiers have in BiGG, VMH, KEGG or MetaCyc, so a group may be only a fragment of its pathway.

reaction | equation | compartment | EC | gene rule | PMID
rxn03919_c0: D-glycero-beta-D-manno-heptose 1,7-bisphosphate 7-phosphohydrolase | D-Glycero-D-manno-heptose1-7-bisphosphate + H2O -> D-Glycero-D-manno-heptose1-phosphate + Phosphate | cytosol | 3.1.3.82 | WP_066545952.1 | -
rxn03917_c0: D-glycero-beta-D-manno-heptose-7-phosphate aldose-ketose-isomerase | Sedoheptulose7-phosphate <-> D-Glycero-D-manno-heptose7-phosphate | cytosol | 5.3.1.28 | WP_066545955.1 | -
rxn06729_c0: (R)-3-Hydroxytetradecanoly-[acyl-carrier-protein]:UDP-N-acetyl-glucosamine 3-O-(3-hydroxytetradecanoyl)transferase | UDP-N-acetylglucosamine + H+ + HMA -> UDP-3-O-(beta-hydroxymyristoyl)-N-acetylglucosamine + ACP | cytosol | 2.3.1.129 | WP_066548580.1 or WP_066543036.1 or WP_066545240.1 | -
rxn16614_c0: GTP:D-glycero-alpha-D-manno-heptose 1-phosphate guanylyltransferase | 1-O-phosphonato-D-glycero-alpha-D-manno-heptopyranose + GTP <-> GDP-D-alpha-D-heptose + PPi | cytosol | 2.7.7.71 | WP_066545948.1 | -
rxn16611_c0: D-glycero-alpha-D-manno-heptose 7-phosphate aldose-ketose-isomerase | Sedoheptulose7-phosphate <-> (5R)-5-[(1R)-1-hydroxy-2-(phosphonatooxy)ethyl]-alpha-D-lyxopyranose | cytosol | 5.3.1.28 | WP_066545955.1 | -
rxn16612_c0: ATP:D-glycero-alpha-D-manno-heptose 7-phosphate 1-phosphotransferase | ATP + (5R)-5-[(1R)-1-hydroxy-2-(phosphonatooxy)ethyl]-alpha-D-lyxopyranose -> (5R)-5-[(1R)-1-hydroxy-2-(phosphonatooxy)ethyl]-1-O-phosphonato-alpha-D-lyxopyranose + ADP + H+ | cytosol | 2.7.1.168 | WP_066545950.1 | -